Path2Models BMID000000142432: Butanoate metabolism
Organism: Mycobacterium intracellulare (strain ATCC 13950 / DSM 43223 / JCM 6384 / NCTC 13025 / 3600)
19 reactions and 72 genes.
The model assigns no subsystems; reactions are grouped by the KEGG pathway of their KEGG reaction, so a group may be only a fragment of its pathway. Arrows are two-way because the pipeline did not curate directions.

- H2O + crotonoyl-CoA(4-) <=> (S)-3-hydroxybutanoyl-CoA(4-) in the intracellular. (S)-3-Hydroxybutanoyl-CoA hydro-lyase (EC 4.2.1.-, 4.2.1.116, 4.2.1.17, 4.2.1.55), encoded by OCU_RS26265 or echA20 or OCU_RS27735 or OCU_RS27850 or OCU_RS29210 or OCU_RS29445 or OCU_RS29725 or OCU_RS30405 or OCU_RS30410 or OCU_RS30840 or OCU_RS31765 or OCU_RS33640 or OCU_RS34575 or OCU_RS40250 or OCU_RS41510 or OCU_RS42075 or OCU_RS43145 or OCU_RS46195 or OCU_RS46205 or OCU_RS46390 or OCU_RS47150 or OCU_RS48590.
- H(+) + NADH(2-) + acetoacetyl-CoA(4-) <=> (S)-3-hydroxybutanoyl-CoA(4-) + NAD(+) in the intracellular. (S)-3-Hydroxybutanoyl-CoA:NAD+ oxidoreductase (EC 1.1.1.157, 1.1.1.211, 1.1.1.35), encoded by OCU_RS29210 or OCU_RS47085.
- (R)-3-hydroxybutanoyl-CoA(4-) <=> (S)-3-hydroxybutanoyl-CoA(4-) in the intracellular. (S)-3-Hydroxybutanoyl-CoA 3-epimerase (EC 5.1.2.3), encoded by OCU_RS29210.
- H(+) + acetoacetyl-CoA(4-) + NADPH <=> (S)-3-hydroxybutanoyl-CoA(4-) + NADP(+) in the intracellular. (S)-3-Hydroxybutanoyl-CoA:NADP+ oxidoreductase (EC 1.1.1.157, 1.1.1.35), encoded by OCU_RS47085 or OCU_RS29210.
- 2 H(+) + succinate(2-) + NADPH <=> 4-oxobutanoate + H2O + NADP(+) in the intracellular. Succinate-semialdehyde:NADP+ oxidoreductase (EC 1.2.1.16, 1.2.1.79), encoded by OCU_RS39005 or OCU_RS48485.
- 2 H(+) + NADH(2-) + succinate(2-) <=> 4-oxobutanoate + H2O + NAD(+) in the intracellular. Succinate-semialdehyde:NAD+ oxidoreductase (EC 1.2.1.16, 1.2.1.24), encoded by OCU_RS39005 or OCU_RS48485.
- H(+) + NADH(2-) + butanoyl-CoA <=> butanal + CoA + NAD(+) in the intracellular. butanal:NAD+ oxidoreductase (CoA-acylating) (EC 1.2.1.10, 1.2.1.57), encoded by OCU_RS27650 or OCU_RS32345.
- H(+) + NADH(2-) + crotonoyl-CoA(4-) <=> butanoyl-CoA + NAD(+) in the intracellular. Butanoyl-CoA:(acceptor) 2,3-oxidoreductase (EC 1.3.1.44, 1.3.8.1, 1.3.99.2), encoded by OCU_RS35000.
- H(+) + crotonoyl-CoA(4-) + FADH2 <=> H(+) + butanoyl-CoA + FAD in the intracellular. Butanoyl-CoA:oxygen 2-oxidoreductase (EC 1.3.3.6, 1.3.8.1, 1.3.8.7, 1.3.99.-, 1.3.99.2, 1.3.99.3), encoded by OCU_RS35000.
- 4-oxobutanoate + L-glutamate <=> 4-aminobutanoate + 2-oxoglutarate in the intracellular. 4-aminobutanoate:2-oxoglutarate aminotransferase (EC 2.6.1.19), encoded by gabT.
- H(+) + L-glutamate <=> CO(2) + 4-aminobutanoate in the intracellular. L-glutamate 1-carboxy-lyase (4-aminobutanoate-forming) (EC 4.1.1.15, 4.1.1.19), encoded by OCU_RS45575.
- 4-oxobutanoate + L-alanine zwitterion <=> 4-aminobutanoate + pyruvate in the intracellular. 4-aminobutyrate transaminase (pyruvate dependent) (EC 2.6.1.-, 2.6.1.96), encoded by gabT.
- H(+) + 2 pyruvate <=> CO(2) + 2-acetyllactate in the intracellular. pyruvate:pyruvate acetaldehydetransferase (decarboxylating) (EC 2.2.1.6, 4.1.3.18), encoded by OCU_RS27755 or OCU_RS38180 or OCU_RS42610 or ilvN or OCU_RS42830 or OCU_RS45835 or OCU_RS48480.
- H(+) + CO(2) + reduced ferredoxin + acetyl-CoA(4-) <=> CoA + oxidized ferredoxin + pyruvate in the intracellular. pyruvate:ferredoxin 2-oxidoreductase (CoA-acetylating) (EC 1.2.7.-, 1.2.7.1), encoded by OCU_RS28140 or OCU_RS28585 or pdhA or bkdB or OCU_RS33635 or aceE or OCU_RS38420 or OCU_RS38425 or OCU_RS45070 or lpdA.
- CoA + pyruvate <=> acetyl-CoA(4-) + formate in the intracellular. Acetyl-CoA:formate C-acetyltransferase (EC 1.97.1.4, 2.3.1.54), encoded by OCU_RS28140 or OCU_RS28585 or pdhA or bkdB or OCU_RS33635 or aceE or OCU_RS38420 or OCU_RS38425 or OCU_RS45070 or lpdA.
- CoA + acetoacetyl-CoA(4-) <=> 2 acetyl-CoA(4-) in the intracellular. Acetyl-CoA:acetyl-CoA C-acetyltransferase (EC 2.3.1.16, 2.3.1.9), encoded by fadA6 or OCU_RS27595 or OCU_RS27700 or OCU_RS28575 or OCU_RS29205 or OCU_RS29495 or OCU_RS29670 or OCU_RS30425 or OCU_RS31565 or OCU_RS31760 or OCU_RS31900 or OCU_RS32945 or OCU_RS33085 or OCU_RS35270 or OCU_RS37965 or OCU_RS43315 or OCU_RS48375.
- acetoacetate + acetyl-CoA(4-) <=> (3S)-3-hydroxy-3-methylglutaryl-CoA(5-) in the intracellular. (S)-3-hydroxy-3-methylglutaryl-CoA acetoacetate-lyase (acetyl-CoA-forming) (EC 4.1.3.4), encoded by OCU_RS43810.
- acetoacetate + succinyl-CoA(5-) <=> acetoacetyl-CoA(4-) + succinate(2-) in the intracellular. succinyl-CoA:acetoacetate CoA-transferase (EC 2.8.3.5), encoded by OCU_RS51850.
- succinate(2-) + Ubiquinone <=> Ubiquinol + fumarate(2-) in the intracellular. Succinate:ubiquinone oxidoreductase (EC 1.3.5.1), encoded by sdhC or OCU_RS45170 or sdhA or OCU_RS45180 or OCU_RS48340 or OCU_RS48345.

Genes: OCU_RS29210, OCU_RS47085, OCU_RS26265, echA20, OCU_RS27735, OCU_RS27850, OCU_RS29445, OCU_RS29725, OCU_RS30405, OCU_RS30410, OCU_RS30840, OCU_RS31765, OCU_RS33640, OCU_RS34575, OCU_RS40250, OCU_RS41510, OCU_RS42075, OCU_RS43145, OCU_RS46195, OCU_RS46205, OCU_RS46390, OCU_RS47150, OCU_RS48590, OCU_RS35000, fadA6, OCU_RS27595, OCU_RS27700, OCU_RS28575, OCU_RS29205, OCU_RS29495, OCU_RS29670, OCU_RS30425, OCU_RS31565, OCU_RS31760, OCU_RS31900, OCU_RS32945, OCU_RS33085, OCU_RS35270, OCU_RS37965, OCU_RS43315, OCU_RS48375, OCU_RS43810, OCU_RS51850, OCU_RS39005, OCU_RS48485, gabT, OCU_RS45575, OCU_RS27755, OCU_RS38180, OCU_RS42610, ilvN, OCU_RS42830, OCU_RS45835, OCU_RS48480, OCU_RS27650, OCU_RS32345, OCU_RS28140, OCU_RS28585, pdhA, bkdB, OCU_RS33635, aceE, OCU_RS38420, OCU_RS38425, OCU_RS45070, lpdA, sdhC, OCU_RS45170, sdhA, OCU_RS45180, OCU_RS48340, OCU_RS48345